AGORA2 Enterococcus faecium F9730129 1: Purine synthesis
Organism: Enterococcus faecium F9730129 1
11 reactions and 12 genes.

1. adenylsuccinate lyase, EC 4.3.2.2
   N6-(1,2-Dicarboxyethyl)-AMP <=> AMP + Fumarate  (cytosol)
   Genes: SMS_RS15485

2. adenylosuccinate lyase, EC 4.3.2.2
   (S)-2-[5-Amino-1-(5-phospho-D-ribosyl)imidazole-4-carboxamido]succinate <=> 5-Amino-1-(5-Phospho-D-ribosyl)imidazole-4-carboxamide + Fumarate  (cytosol)
   Genes: SMS_RS15485

3. Phosphoribosylaminoimidazolecarboxamide Formyltransferase, EC 2.1.2.3
   10-Formyltetrahydrofolate + 5-Amino-1-(5-Phospho-D-ribosyl)imidazole-4-carboxamide <=> 5-Formamido-1-(5-phospho-D-ribosyl)imidazole-4-carboxamide + 5,6,7,8-Tetrahydrofolate  (cytosol)
   Genes: 1157479.3.1540_12.peg

4. IMP Cyclohydrolase, EC 2.1.2.3, 3.5.4.10
   Water + IMP <=> 5-Formamido-1-(5-phospho-D-ribosyl)imidazole-4-carboxamide  (cytosol)
   Genes: 1157479.3.1540_12.peg

5. Glutamine Phosphoribosyldiphosphate Amidotransferase, EC 2.4.2.14
   L-glutamine + Water + 5-Phospho-alpha-D-ribose 1-diphosphate => L-glutamate + Diphosphate + 5-Phospho-beta-D-ribosylamine  (cytosol)
   Genes: 1157479.3.1543.peg

6. phosphoribosylglycinamide synthetase, EC 6.3.4.13
   ATP + Glycine + 5-Phospho-beta-D-ribosylamine => ADP + N1-(5-Phospho-D-ribosyl)glycinamide + proton + hydrogenphosphate  (cytosol)
   Genes: 1157479.3.1539.peg

7. phosphoribosylglycinamide formyltransferase, irreversible, EC 2.1.2.2
   10-Formyltetrahydrofolate + N1-(5-Phospho-D-ribosyl)glycinamide => N2-Formyl-N1-(5-phospho-D-ribosyl)glycinamide + proton + 5,6,7,8-Tetrahydrofolate  (cytosol)
   Genes: 1157479.3.1541_3.peg

8. Phosphoribosylformylglycinamidine Synthase, EC 6.3.5.3
   ATP + N2-Formyl-N1-(5-phospho-D-ribosyl)glycinamide + L-glutamine + Water => ADP + 2-(Formamido)-N1-(5-phospho-D-ribosyl)acetamidine + L-glutamate + proton + hydrogenphosphate  (cytosol)
   Genes: 1157479.3.1544_5.peg or 1157479.3.1545_6.peg or 1157479.3.1546_7.peg

9. phosphoribosylaminoimidazole synthase, EC 6.3.3.1
   ATP + 2-(Formamido)-N1-(5-phospho-D-ribosyl)acetamidine => ADP + 5-amino-1-(5-phospho-D-ribosyl)imidazole + 2 proton + hydrogenphosphate  (cytosol)
   Genes: 1157479.3.1542_8.peg

10. Phosphoribosylaminoimidazole carboxylase, EC 4.1.1.21
   5-amino-1-(5-phospho-D-ribosyl)imidazole + ATP + Bicarbonate => 5-amino-1-(5-phospho-D-ribosyl)imidazole-4-carboxylate + ADP + proton + hydrogenphosphate  (cytosol)
   Genes: 1157479.3.1550_9.peg or 1157479.3.1551_22.peg

11. phosphoribosylaminoimidazolesuccinocarboxamide synthase, EC 6.3.2.6
   5-amino-1-(5-phospho-D-ribosyl)imidazole-4-carboxylate + L-aspartate + ATP => (S)-2-[5-Amino-1-(5-phospho-D-ribosyl)imidazole-4-carboxamido]succinate + ADP + proton + hydrogenphosphate  (cytosol)
   Genes: 1157479.3.1547_10.peg